mbry_add_from_modelseed_222 (xinlia/BuildGEM): Aminoacyl-tRNA biosynthesis
Organism: Methylocystis bryophila
20 reactions.
The model file names no subsystems; reactions are grouped by the subsystem or pathway that their identifiers have in BiGG, VMH, KEGG or MetaCyc, so a group may be only a fragment of its pathway.

1. L-Isoleucine:tRNA(Ile) ligase (AMP-forming), EC 6.1.1.5
   tRNA(Ile) + ATP + L-Isoleucine → L-Isoleucyl-tRNA(Ile) + PPi + AMP + H+  (cytosol)

2. L-Histidine:tRNA(His) ligase (AMP-forming), EC 6.1.1.21
   tRNA(His) + ATP + L-Histidine → L-Histidyl-tRNA(His) + PPi + AMP + H+  (cytosol)

3. L-Phenylalanine:tRNA(Ala) ligase (AMP-forming), EC 6.1.1.20
   tRNA(Phe) + ATP + L-Phenylalanine → L-Phenylalanyl-tRNA(Phe) + PPi + AMP + H+  (cytosol)

4. L-Arginine:tRNA(Arg) ligase (AMP-forming), EC 6.1.1.19
   tRNA(Arg) + ATP + L-Arginine → L-Arginyl-tRNA + PPi + AMP + H+  (cytosol)

5. L-Cysteine:tRNA(Cys) ligase (AMP-forming), EC 6.1.1.16
   tRNA(Cys) + ATP + L-Cysteine → L-Cysteinyl-tRNA(Cys) + PPi + AMP + H+  (cytosol)

6. Glycine:tRNA(Gly) ligase (AMP-forming), EC 6.1.1.14
   tRNA(Gly) + ATP + Glycine → Glycyl-tRNA(Gly) + PPi + AMP + H+  (cytosol)

7. L-Aspartate:tRNA(Asp) ligase (AMP-forming), EC 6.1.1.12, 6.1.1.23
   tRNA(Asp) + ATP + L-Aspartate → L-Aspartyl-tRNA(Asp) + PPi + AMP + H+  (cytosol)

8. L-Serine:tRNA(Ser) ligase (AMP-forming), EC 6.1.1.11
   tRNA(Ser) + ATP + L-Serine → L-Seryl-tRNA(Ser) + PPi + AMP + 2 H+  (cytosol)

9. L-Methionine:tRNAMet ligase (AMP-forming), EC 6.1.1.10
   ATP + L-Methionine + tRNA(Met) → PPi + AMP + H+ + L-Methionyl-tRNA  (cytosol)

10. L-Valine:tRNAVal ligase (AMP-forming), EC 6.1.1.9
   tRNA(Val) + ATP + L-Valine → L-Valyl-tRNA(Val) + PPi + AMP + H+  (cytosol)

11. L-Alanine:tRNA(Ala) ligase (AMP-forming), EC 6.1.1.7
   ATP + L-Alanine + tRNA(Ala) → PPi + AMP + H+ + L-Alanyl-tRNA  (cytosol)

12. L-Lysine:tRNALys ligase (AMP-forming), EC 6.1.1.6
   tRNA(Lys) + ATP + L-Lysine → L-Lysyl-tRNA + PPi + AMP  (cytosol)

13. L-Leucine:tRNA(Leu) ligase (AMP-forming), EC 6.1.1.4
   tRNA(Leu) + ATP + L-Leucine → L-Leucyl-tRNA + PPi + AMP + H+  (cytosol)

14. L-Threonine:tRNA(Thr) ligase (AMP-forming), EC 6.1.1.3
   tRNA(Thr) + ATP + L-Threonine → L-Threonyl-tRNA(Thr) + PPi + AMP + 2 H+  (cytosol)

15. L-Tryptophan -tRNA(Trp) ligase (AMP-forming), EC 6.1.1.2
   tRNA(Trp) + ATP + L-Tryptophan → L-Tryptophanyl-tRNA(Trp) + PPi + AMP + H+  (cytosol)

16. L-Tyrosine:tRNA(Tyr) ligase (AMP-forming), EC 6.1.1.1
   tRNA(Tyr) + ATP + L-Tyrosine → L-Tyrosyl-tRNA(Tyr) + PPi + AMP + H+  (cytosol)

17. L-Proline:tRNA(Pro) ligase (AMP-forming), EC 6.1.1.15
   tRNA(Pro) + ATP + L-Proline → L-Prolyl-tRNA(Pro) + PPi + AMP + 2 H+  (cytosol)

18. L-serine:tRNASec ligase (AMP-forming), EC 6.1.1.11
   tRNA(Sec) + ATP + L-Serine → L-Seryl-tRNA(Sec) + PPi + AMP  (cytosol)

19. Glu-tRNA(Gln):L-glutamine amido-ligase(ADP-forming), EC 6.3.5.7
   Glu-tRNA(Gln) + H2O + ATP + L-Glutamine → Gln-tRNA(Gln) + ADP + Phosphate + L-Glutamate + H+  (cytosol)

20. Asp-tRNA(Asn):L-glutamine amido-ligase (ADP-forming), EC 6.3.5.6
   Asn-tRNA(Asn) + ADP + Phosphate + L-Glutamate + 2 H+ → Asp-tRNA(Asn) + H2O + ATP + L-Glutamine  (cytosol)